lipid IVA biosynthesis (H. pylori) in Gemmata massiliana
Subsystem of Gemmata_massiliana (AuReMe/HoloInteract), a genome-scale metabolic model of Gemmata massiliana. It holds 6 reactions and 7 genes.

- (3R)-3-hydroxyhexadecanoyl-[acp] + UDP-N-acetyl-α-D-glucosamine → UDP-3-O-[(3R)-3-hydroxyhexanoyl]-N-acetyl-α-D-glucosamine + a soluble [acyl-carrier protein] in the cytosol. acyl-ACP--UDP-N-acetylglucosamine O-acyltransferase, encoded by SOIL9_RS02540.
- UDP-3-O-[(3R)-3-hydroxyhexanoyl]-N-acetyl-α-D-glucosamine + H2O → UDP-3-O-[(3R)-3-hydroxy-hexadecanoyl]-α-D-glucosamine + acetate in the cytosol. UDP-3-O-acyl-N-acetylglucosamine deacetylase, encoded by SOIL9_RS29655.
- a (3R)-3-hydroxyoctadecanoyl-[acp] + UDP-3-O-[(3R)-3-hydroxy-hexadecanoyl]-α-D-glucosamine → UDP-2-N-[(3R)-3-hydroxyoctadecanoyl]-3-O-[(3R)-3-hydroxyhexadecanoyl]-α-D-glucosamine + a soluble [acyl-carrier protein] + H+ in the cytosol. UDP-3-O-(3-hydroxymyristoyl)glucosamine N-acyltransferase, encoded by SOIL9_RS20965.
- UDP-2-N-[(3R)-3-hydroxyoctadecanoyl]-3-O-[(3R)-3-hydroxyhexadecanoyl]-α-D-glucosamine + H2O → lipid X (H. pylori) + UMP + 2 H+ in the cytosol. UDP-2,3-diacylglucosamine diphosphatase, encoded by (SOIL9_RS20765) or (SOIL9_RS20960).
- lipid X (H. pylori) + UDP-2-N-[(3R)-3-hydroxyoctadecanoyl]-3-O-[(3R)-3-hydroxyhexadecanoyl]-α-D-glucosamine → lipid A disaccharide (H. pylori) + UDP + H+ in the cytosol. lipid-A-disaccharide synthase, encoded by SOIL9_RS25295.
- lipid A disaccharide (H. pylori) + ATP → lipid IVA (H. pylori) + ADP + H+ in the cytosol. tetraacyldisaccharide 4'-kinase, encoded by SOIL9_RS30580.